Starch and sucrose metabolism in Fusobacterium animalis 7_1
Subsystem of KBase model GCF_000158275.2, a genome-scale metabolic model of Fusobacterium animalis 7_1. It holds 4 reactions and 3 genes.
The model file names no subsystems; reactions are grouped by the subsystem or pathway that their identifiers have in BiGG, VMH, KEGG or MetaCyc, so a group may be only a fragment of its pathway.

reaction | equation | compartment | EC | gene rule | PMID
rxn00695_c0: ATP:alpha-D-glucose-1-phosphate adenylyltransferase | ATP + Glucose-1-phosphate <-> PPi + ADPglucose | cytosol | 2.7.7.27 | FSDG_RS04710 and FSDG_RS04715 | -
rxn08126_c0: Amylomaltase (maltotriose) | Maltose + Amylotriose <-> D-Glucose + Maltotetraose | cytosol | 2.4.1.25, 2.4.1.8, 3.2.1.20 | FSDG_RS04695 | -
rxn08127_c0: Amylomaltase (maltotetraose) | Maltose + Maltotetraose <-> D-Glucose + Maltopentaose | cytosol | 2.4.1.25, 2.4.1.8, 3.2.1.20 | FSDG_RS04695 | -
rxn08128_c0: Amylomaltase (maltopentaose) | Maltose + Maltopentaose <-> D-Glucose + Maltohexaose | cytosol | 2.4.1.25, 2.4.1.8, 3.2.1.20 | FSDG_RS04695 | -